bigg_universe (cdanielmachado/carveme): Folate Metabolism
Organism: an organism or community that the file does not name
93 reactions.
The model file names no subsystems; reactions are grouped by the subsystem or pathway that their identifiers have in BiGG, VMH, KEGG or MetaCyc, so a group may be only a fragment of its pathway.

1. Alkaline phosphatase  Dihydroneopterin (AKP1), EC 3.1.3.1
   2-Amino-4-hydroxy-6-(erythro-1,2,3-trihydroxypropyl)dihydropteridine triphosphate + 3 H2O <-> Dihydroneopterin + 2 H+ + 3 Phosphate  (cytosol)

2. Unk 49 (unkFol)
   2-Amino-4-hydroxy-6-(erythro-1,2,3-trihydroxypropyl)dihydropteridine triphosphate + 2 H2O <-> Dihydroneopterin + H+ + Phosphate + Diphosphate  (cytosol)

3. Aspartate oxidase (ASPOcm), EC 1.4.3.16
   L-Aspartate [cytosol] + FAD [mitochondria] <-> FADH2 [mitochondria] + H+ [cytosol] + Iminoaspartate [cytosol]

4. ASPOcm (ASPOcm_1), EC 1.4.3.16
   L-Aspartate [cytosol] + FAD [mitochondria] <-> FADH2 [mitochondria] + Iminoaspartate [cytosol]

5. Dihydroneopterin aldolase (DHNPAm)
   Dihydroneopterin <-> 2 Amino 4 hydroxy 6 hydroxymethyl 7 8 dihydropteridine + Glycolaldehyde + H+  (mitochondria)

6. Dihydropteroate synthase  mitochondrial (DHPSm)
   2 Amino 4 hydroxy 6 hydroxymethyl 7 8 dihydropteridine + 4-Aminobenzoate <-> Dihydropteroate + H2O  (mitochondria)

7. Dihydropteroate synthase  mitochondrial (FOLD3m), EC 2.5.1.15
   2 Amino 4 hydroxy 6 hydroxymethyl 7 8 dihydropteridine diphosphate + 4-Aminobenzoate <-> Dihydropteroate + Diphosphate  (mitochondria)

8. 2 amino 4 hydroxy 6 hydroxymethyldihydropteridine diphosphokinase  mitochondrial (HPPKm)
   2 Amino 4 hydroxy 6 hydroxymethyl 7 8 dihydropteridine + ATP <-> 2 Amino 4 hydroxy 6 hydroxymethyl 7 8 dihydropteridine diphosphate + AMP + H+  (mitochondria)

9. Formimidoyltransferase cyclodeaminase reversible (FTCD), EC 4.3.1.4
   5-Formiminotetrahydrofolate + 2 H+ <-> 5,10-Methenyltetrahydrofolate + Ammonium  (cytosol)

10. Aminomethyltransferase (FOMETRi), EC 2.1.2.10
   5-Formyltetrahydrofolate + H+ <-> H2O + 5,10-Methenyltetrahydrofolate  (cytosol)

11. 5 formethyltetrahydrofolate cyclo ligase (FTHFCL), EC 6.3.3.2
   5-Formyltetrahydrofolate + ATP <-> ADP + 5,10-Methenyltetrahydrofolate + Phosphate  (cytosol)

12. 5 formyltetrahydrofolate cyclo ligase (FTHFCL_1)
   5 Formyltetrahydrofolate + ATP <-> ADP + 5,10-Methenyltetrahydrofolate + Phosphate  (cytosol)

13. Methenyltetrahydrofolate cyclohydrolase (MTHFC), EC 1.5.1.15, 3.5.4.9
   H2O + 5,10-Methenyltetrahydrofolate <-> 10-Formyltetrahydrofolate + H+  (cytosol)

14. Folylpolyglutamate synthetase (10fthf) (FPGS7)
   10-Formyltetrahydrofolate + 4 ATP + 4 L-Glutamate <-> 10-formyltetrahydrofolate-[Glu](5) + 4 ADP + 4 H+ + 4 Phosphate  (cytosol)

15. Folylpolyglutamate Synthetase (10Fthf) (FPGS7_1)
   10-Formyltetrahydrofolate + ATP + 4 L-Glutamate <-> 10-formyltetrahydrofolate-[Glu](5) + ADP + 3 H2O + H+ + Phosphate  (cytosol)

16. Folylpolyglutamate synthetase (10fthf) (FPGS8)
   10-formyltetrahydrofolate-[Glu](5) + ATP + L-Glutamate <-> 10-formyltetrahydrofolate-[Glu](6) + ADP + H+ + Phosphate  (cytosol)

17. Folylpolyglutamate synthetase (10fthf) (FPGS9)
   10-formyltetrahydrofolate-[Glu](6) + ATP + L-Glutamate <-> 10-formyltetrahydrofolate-[Glu](7) + ADP + H+ + Phosphate  (cytosol)

18. Formyltetrahydrofolate deformylase (FTHFD), EC 3.5.1.10
   10-Formyltetrahydrofolate + H2O <-> Formate + H+ + 5,6,7,8-Tetrahydrofolate  (cytosol)

19. Formate-tetrahydrofolate ligase (FTHFLi), EC 6.3.4.3
   ATP + Formate + 5,6,7,8-Tetrahydrofolate <-> 10-Formyltetrahydrofolate + ADP + Phosphate  (cytosol)

20. 10-formyltetrahydrofolate:NADP+ oxidoreductase (FTHFDH), EC 1.5.1.6
   10-Formyltetrahydrofolate + H2O + NADP+ <-> CO2 + H+ + NADPH + 5,6,7,8-Tetrahydrofolate  (cytosol)

21. Folylpolyglutamate synthetase (FPGS)
   4 ATP + 4 L-Glutamate + 5,6,7,8-Tetrahydrofolate <-> Pentaglutamyl folate (THF) + 4 ADP + 4 H+ + 4 Phosphate  (cytosol)

22. Folylpolyglutamate synthetase (FPGS2)
   Pentaglutamyl folate (THF) + ATP + L-Glutamate <-> Hexaglutamyl folate (THF) + ADP + H+ + Phosphate  (cytosol)

23. Folylpolyglutamate synthetase (FPGS3)
   Hexaglutamyl folate (THF) + ATP + L-Glutamate <-> Heptaglutamyl folate (THF) + ADP + H+ + Phosphate  (cytosol)

24. Folylpolyglutamyl Synthetase (r1382_1)
   6 ATP + 6 L-Glutamate + 5,6,7,8-Tetrahydrofolate <-> Heptaglutamyl folate (THF) + 6 ADP + 6 H+ + 6 Phosphate  (cytosol)

25. Gamma-Glutamyl Hydrolase (r1383_1)
   Heptaglutamyl folate (THF) + 6 H2O <-> 6 L-Glutamate + 5,6,7,8-Tetrahydrofolate  (cytosol)

26. Folylpolyglutamate synthetase (DHF) (FPGS4)
   4 ATP + 7,8-Dihydrofolate + 4 L-Glutamate <-> Pentaglutamyl folate (DHF) + 4 ADP + 4 H+ + 4 Phosphate  (cytosol)

27. Folylpolyglutamate Synthetase (Dhf) (FPGS4_1)
   ATP + 7,8-Dihydrofolate + 4 L-Glutamate <-> Pentaglutamyl folate (DHF) + ADP + 3 H2O + H+ + Phosphate  (cytosol)

28. Folylpolyglutamate  synthetase (DHF) (FPGS5)
   Pentaglutamyl folate (DHF) + ATP + L-Glutamate <-> Haxglutamyl folate (DHF) + ADP + H+ + Phosphate  (cytosol)

29. Folylpolyglutamate synthetase (DHF) (FPGS6)
   Haxglutamyl folate (DHF) + ATP + L-Glutamate <-> Heptaglutamyl folate (DHF) + ADP + H+ + Phosphate  (cytosol)

30. Folylpolyglutamate Synthetase (FPGS_1)
   ATP + 4 L-Glutamate + 5,6,7,8-Tetrahydrofolate <-> Pentaglutamyl folate (THF) + ADP + 3 H2O + H+ + Phosphate  (cytosol)

31. Folylpolyglutamate synthetase TM (FPGS_tm), EC 6.3.2.17
   4 ATP + 4 L-Glutamate + 5,6,7,8-Tetrahydrofolate <-> 4 ADP + 4 H+ + 4 Phosphate + Tetrahydrofolyl Glu 2 C24H27N8O9  (cytosol)

32. TetrahydrofolateL glutamate gamma ligase  ADP forming (THFGLUS), EC 6.3.2.17
   ATP + L-Glutamate + 5,6,7,8-Tetrahydrofolate <-> ADP + H+ + Phosphate + Tetrahydrofolyl Glu 2 C24H27N8O9  (cytosol)

33. 5-Formyltetrahydrofolate (GLUFT), EC 2.1.2.5
   5-Formyltetrahydrofolate + L-Glutamate + H+ <-> N-Formyl-L-glutamate + 5,6,7,8-Tetrahydrofolate  (cytosol)

34. Glycine Cleavage System (GLYCL), EC 1.4.4.2, 1.8.1.4, 2.1.2.10
   Glycine + NAD+ + 5,6,7,8-Tetrahydrofolate <-> CO2 + 5,10-Methylenetetrahydrofolate + NADH + Ammonium  (cytosol)

35. Methylenetetrahydrofolate dehydrogenase (NADP) (MTHFD), EC 1.5.1.5
   5,10-Methylenetetrahydrofolate + NADP+ <-> 5,10-Methenyltetrahydrofolate + NADPH  (cytosol)

36. Methenyltetrahydrofolate cyclohydrolase (MTHFC_1), EC 1.5.1.15, 3.5.4.9
   H2O + 5,10-Methenyltetrahydrofolate <-> 10-Formyltetrahydrofolate  (cytosol)

37. 5 Formyltetrahydrofolate10 Formyltetrahydrofolate isomerase (FTHFI)
   5-Formyltetrahydrofolate + ATP + H2O <-> 10-Formyltetrahydrofolate + ADP + H+ + Phosphate  (cytosol)

38. FTHFI (FTHFI_1)
   5-Formyltetrahydrofolate + ATP + H2O <-> 10-Formyltetrahydrofolate + ADP + Phosphate  (cytosol)

39. MTHFD2, EC 1.5.1.15
   5,10-Methylenetetrahydrofolate + NAD+ <-> H+ + 5,10-Methenyltetrahydrofolate + NADH  (cytosol)

40. Methylenetetrahydrofolate dehydrogenase  NAD (MTHFD2i), EC 1.5.1.15
   5,10-Methylenetetrahydrofolate + NAD+ <-> 5,10-Methenyltetrahydrofolate + NADH  (cytosol)

41. Methylenetetrahydrofolate dehydrogenase (NADP) (MTHFD_1), EC 1.5.1.5
   5,10-Methylenetetrahydrofolate + NADP+ <-> H+ + 5,10-Methenyltetrahydrofolate + NADPH  (cytosol)

42. Tetrahydrofolate aminomethyltransferase (THFAT), EC 2.1.2.10
   H2O + 5,10-Methenyltetrahydrofolate <-> 5-Formyltetrahydrofolate + H+  (cytosol)

43. 5-Formyltetrahydrofolate:L-Glutamate N-Formiminotransferase (HMR_9726)
   5-Formyltetrahydrofolate + L-Glutamate <-> N-Formimidoyl-L-glutamate + 5,6,7,8-Tetrahydrofolate  (cytosol)

44. Folylpolyglutamyl synthetase EC:6.3.2.17 (r1382)
   6 ATP + 6 L-Glutamate + 6 H2O + 5,6,7,8-Tetrahydrofolate <-> THF-hexaglutamate + 6 ADP + 6 Phosphate  (cytosol)

45. Gamma-glutamyl hydrolase EC:3.4.19.9 (r1383)
   THF-hexaglutamate <-> 6 L-Glutamate + 5,6,7,8-Tetrahydrofolate  (cytosol)

46. 5,10-methylenetetrahydrofolate reductase (NADH) (MTHFR2), EC 1.5.1.20
   2 H+ + 5,10-Methylenetetrahydrofolate + NADH <-> 5-Methyltetrahydrofolate + NAD+  (cytosol)

47. 5,10-methylenetetrahydrofolate reductase (NADH) (MTHFR2_1), EC 1.5.1.20
   H+ + 5,10-Methylenetetrahydrofolate + NADH <-> 5-Methyltetrahydrofolate + NAD+  (cytosol)

48. 5 10 methylenetetrahydrofolatereductase  NADPH (MTHFR3), EC 1.5.1.20
   2 H+ + 5,10-Methylenetetrahydrofolate + NADPH <-> 5-Methyltetrahydrofolate + NADP+  (cytosol)

49. Glycolaldehyde dehydrogenase (GCALDD), EC 1.2.1.21
   Glycolaldehyde + H2O + NAD+ <-> Glycolate + 2 H+ + NADH  (cytosol)

50. Gamma-glutamyl hydrolase (10FTHF7GLU), extracellular (GGH_10FTHF7GLUe)
   10-formyltetrahydrofolate-[Glu](7) + H2O <-> 10-formyltetrahydrofolate-[Glu](6) + L-Glutamate  (extracellular space)

51. Gamma-glutamyl hydrolase (10FTHF6GLU), extracellular (GGH_10FTHF6GLUe)
   10-formyltetrahydrofolate-[Glu](6) + H2O <-> 10-formyltetrahydrofolate-[Glu](5) + L-Glutamate  (extracellular space)

52. Gamma-glutamyl hydrolase (10FTHF5GLU), extracellular (GGH_10FTHF5GLUe)
   10-formyltetrahydrofolate-[Glu](5) + 4 H2O <-> 10-Formyltetrahydrofolate + 4 L-Glutamate  (extracellular space)

53. Gamma-glutamyl hydrolase (5DHF), extracellular (GGH_5DHFe)
   Pentaglutamyl folate (DHF) + 4 H2O <-> 7,8-Dihydrofolate + 4 L-Glutamate  (extracellular space)

54. Gamma-glutamyl hydrolase (5THF), extracellular (GGH_5THFe)
   Pentaglutamyl folate (THF) + 4 H2O <-> 4 L-Glutamate + 5,6,7,8-Tetrahydrofolate  (extracellular space)

55. Gamma-glutamyl hydrolase (6DHF), extracellular (GGH_6DHFe)
   Haxglutamyl folate (DHF) + H2O <-> Pentaglutamyl folate (DHF) + L-Glutamate  (extracellular space)

56. Gamma-glutamyl hydrolase (6THF), extracellular (GGH_6THFe)
   Hexaglutamyl folate (THF) + H2O <-> Pentaglutamyl folate (THF) + L-Glutamate  (extracellular space)

57. Gamma-glutamyl hydrolase (7DHF), extracellular (GGH_7DHFe)
   Heptaglutamyl folate (DHF) + H2O <-> Haxglutamyl folate (DHF) + L-Glutamate  (extracellular space)

58. Gamma-glutamyl hydrolase (7THF), extracellular (GGH_7THFe)
   Heptaglutamyl folate (THF) + H2O <-> Hexaglutamyl folate (THF) + L-Glutamate  (extracellular space)

59. Gamma-glutamyl hydrolase (10FTHF7GLU), lysosomal (GGH_10FTHF7GLUl)
   10-formyltetrahydrofolate-[Glu](7) + H2O <-> 10-formyltetrahydrofolate-[Glu](6) + L-Glutamate  (lysosome)

60. Gamma-glutamyl hydrolase (10FTHF6GLU), lysosomal (GGH_10FTHF6GLUl)
   10-formyltetrahydrofolate-[Glu](6) + H2O <-> 10-formyltetrahydrofolate-[Glu](5) + L-Glutamate  (lysosome)

61. Gamma-glutamyl hydrolase (10FTHF5GLU), lysosomal (GGH_10FTHF5GLUl)
   10-formyltetrahydrofolate-[Glu](5) + 4 H2O <-> 10-Formyltetrahydrofolate + 4 L-Glutamate  (lysosome)

62. Gamma-glutamyl hydrolase (5DHF), lysosomal (GGH_5DHFl)
   Pentaglutamyl folate (DHF) + 4 H2O <-> 7,8-Dihydrofolate + 4 L-Glutamate  (lysosome)

63. Gamma-glutamyl hydrolase (5THF), lysosomal (GGH_5THFl)
   Pentaglutamyl folate (THF) + 4 H2O <-> 4 L-Glutamate + 5,6,7,8-Tetrahydrofolate  (lysosome)

64. Gamma-glutamyl hydrolase (6DHF), lysosomal (GGH_6DHFl)
   Haxglutamyl folate (DHF) + H2O <-> Pentaglutamyl folate (DHF) + L-Glutamate  (lysosome)

65. Gamma-glutamyl hydrolase (6THF), lysosomal (GGH_6THFl)
   Hexaglutamyl folate (THF) + H2O <-> Pentaglutamyl folate (THF) + L-Glutamate  (lysosome)

66. Gamma-glutamyl hydrolase (7DHF), lysosomal (GGH_7DHFl)
   Heptaglutamyl folate (DHF) + H2O <-> Haxglutamyl folate (DHF) + L-Glutamate  (lysosome)

67. Gamma-glutamyl hydrolase (7THF), lysosomal (GGH_7THFl)
   Heptaglutamyl folate (THF) + H2O <-> Hexaglutamyl folate (THF) + L-Glutamate  (lysosome)

68. 2-amino-4-hydroxy-6-hydroxymethyldihydropteridine diphosphokinase (HPPK)
   2 Amino 4 hydroxy 6 hydroxymethyl 7 8 dihydropteridine + ATP <-> 2 Amino 4 hydroxy 6 hydroxymethyl 7 8 dihydropteridine diphosphate + AMP + H+  (cytosol)

69. Dihydropteroate synthase (FOLD3), EC 2.5.1.15
   2 Amino 4 hydroxy 6 hydroxymethyl 7 8 dihydropteridine diphosphate + 4-Aminobenzoate <-> Dihydropteroate + Diphosphate  (cytosol)

70. Methylenetetrahydrofolate dehydrogenase (NAD), mitochondrial (MTHFD2m), EC 1.5.1.15
   5,10-Methylenetetrahydrofolate + NAD+ <-> 5,10-Methenyltetrahydrofolate + NADH  (mitochondria)

71. 5 formethyltetrahydrofolate cyclo ligase  mitochondrial (FTHFCLm), EC 6.3.3.2
   5-Formyltetrahydrofolate + ATP <-> ADP + 5,10-Methenyltetrahydrofolate + Phosphate  (mitochondria)

72. Methenyltetrahydrifikate cyclohydrolase  mitochondrial (MTHFCm), EC 1.5.1.15, 3.5.4.9
   H2O + 5,10-Methenyltetrahydrofolate <-> 10-Formyltetrahydrofolate + H+  (mitochondria)

73. Folylpolyglutamate synthetase (10fthf), mitochondrial (FPGS7m)
   10-Formyltetrahydrofolate + 4 ATP + 4 L-Glutamate <-> 10-formyltetrahydrofolate-[Glu](5) + 4 ADP + 4 H+ + 4 Phosphate  (mitochondria)

74. Folylpolyglutamate Synthetase (10Fthf), Mitochondrial (FPGS7m_1)
   10-Formyltetrahydrofolate + ATP + 4 L-Glutamate <-> 10-formyltetrahydrofolate-[Glu](5) + ADP + 3 H2O + H+ + Phosphate  (mitochondria)

75. Folylpolyglutamate synthetase (10fthf), mitochondrial (FPGS8m)
   10-formyltetrahydrofolate-[Glu](5) + ATP + L-Glutamate <-> 10-formyltetrahydrofolate-[Glu](6) + ADP + H+ + Phosphate  (mitochondria)

76. Folylpolyglutamate synthetase (10fthf), mitochondrial (FPGS9m)
   10-formyltetrahydrofolate-[Glu](6) + ATP + L-Glutamate <-> 10-formyltetrahydrofolate-[Glu](7) + ADP + H+ + Phosphate  (mitochondria)

77. Formate tetrahydrofolate ligase  mitochondrial irreversible (FTHFLmi), EC 6.3.4.3
   ATP + Formate + 5,6,7,8-Tetrahydrofolate <-> 10-Formyltetrahydrofolate + ADP + Phosphate  (mitochondria)

78. MTHFCm (MTHFCm_1), EC 1.5.1.15, 3.5.4.9
   H2O + 5,10-Methenyltetrahydrofolate <-> 10-Formyltetrahydrofolate  (mitochondria)

79. Methylenetetrahydrofolate dehydrogenase  NADP   mitochondrial (MTHFDm), EC 1.5.1.5
   5,10-Methylenetetrahydrofolate + NADP+ <-> 5,10-Methenyltetrahydrofolate + NADPH  (mitochondria)

80. MTHFDm (MTHFDm_1), EC 1.5.1.5
   5,10-Methylenetetrahydrofolate + NADP+ <-> H+ + 5,10-Methenyltetrahydrofolate + NADPH  (mitochondria)

81. Tetrahydrofolate aminomethyltransferase  mitochondrial (THFATm), EC 2.1.2.10
   H2O + 5,10-Methenyltetrahydrofolate <-> 5-Formyltetrahydrofolate + H+  (mitochondria)

82. Dihydrofolate:NADP+ oxidoreductase One carbon pool by folate / Folate biosynthesis EC:1.5.1.3 (r0514)
   Folate + NADPH <-> 7,8-Dihydrofolate + NADP+  (mitochondria)

83. Dihydrofolate reductase  mitochondrial (DHFRim), EC 1.5.1.3
   7,8-Dihydrofolate + H+ + NADPH <-> NADP+ + 5,6,7,8-Tetrahydrofolate  (mitochondria)

84. Folylpolyglutamate synthetase, mitochondrial (FPGSm)
   4 ATP + 4 L-Glutamate + 5,6,7,8-Tetrahydrofolate <-> Pentaglutamyl folate (THF) + 4 ADP + 4 H+ + 4 Phosphate  (mitochondria)

85. Folylpolyglutamate synthetase, mitochondrial (FPGS2m)
   Pentaglutamyl folate (THF) + ATP + L-Glutamate <-> Hexaglutamyl folate (THF) + ADP + H+ + Phosphate  (mitochondria)

86. Folylpolyglutamate synthetase, mitochondrial (FPGS3m)
   Hexaglutamyl folate (THF) + ATP + L-Glutamate <-> Heptaglutamyl folate (THF) + ADP + H+ + Phosphate  (mitochondria)

87. Folylpolyglutamate Synthetase, Mitochondrial (FPGSm_1)
   ATP + 4 L-Glutamate + 5,6,7,8-Tetrahydrofolate <-> Pentaglutamyl folate (THF) + ADP + 3 H2O + H+ + Phosphate  (mitochondria)

88. Folylpolyglutamate synthetase (DHF), mitochondrial (FPGS4m)
   4 ATP + 7,8-Dihydrofolate + 4 L-Glutamate <-> Pentaglutamyl folate (DHF) + 4 ADP + 4 H+ + 4 Phosphate  (mitochondria)

89. Folylpolyglutamate Synthetase (Dhf), Mitochondrial (FPGS4m_1)
   ATP + 7,8-Dihydrofolate + 4 L-Glutamate <-> Pentaglutamyl folate (DHF) + ADP + 3 H2O + H+ + Phosphate  (mitochondria)

90. Folylpolyglutamate  synthetase (DHF), mitochondrial (FPGS5m)
   Pentaglutamyl folate (DHF) + ATP + L-Glutamate <-> Haxglutamyl folate (DHF) + ADP + H+ + Phosphate  (mitochondria)

91. Folylpolyglutamate synthetase (DHF), mitochondrial (FPGS6m)
   Haxglutamyl folate (DHF) + ATP + L-Glutamate <-> Heptaglutamyl folate (DHF) + ADP + H+ + Phosphate  (mitochondria)

92. Folate reductase (FOLR2), EC 1.5.1.3
   Folate + NADPH <-> 7,8-Dihydrofolate + NADP+  (cytosol)

93. Dihydrofolate:NAD+ oxidoreductase Folate biosynthesis EC:1.5.1.3 (r0512)
   7,8-Dihydrofolate + NAD+ <-> Folate + NADH  (cytosol)